Squalene and cholesterol synthesis in Enterococcus faecalis B1719
Subsystem of AGORA2 Enterococcus faecalis B1719, a genome-scale metabolic model of Enterococcus faecalis B1719, version 2.01. It holds 5 reactions and 5 genes.

- CoA + H+ + Hydroxymethylglutaryl-CoA <=> Acetoacetyl-CoA + Acetyl-CoA + H2O in the cytosol. Hydroxymethylglutaryl CoA synthase (EC 2.3.3.10), encoded by S9I_RS10705. MetaNetX MNXR100660.
- ATP + (R)-mevalonate => (R)-5-phosphonatomevalonate(3-) + ADP + H+ in the cytosol. Mevalonate Kinase (ATP) Cytosol, encoded by S9I_RS08380. MetaNetX MNXR3507.
- (R)-5-phosphonatomevalonate(3-) + ATP => (R)-5-Diphosphomevalonate + ADP in the cytosol. Phosphomevalonate Kinase, Cytosol, encoded by S9I_RS08370. MetaNetX MNXR69766.
- (R)-5-Diphosphomevalonate + ATP => ADP + CO2 + Isopentenyl diphosphate + phosphate in the cytosol. Diphosphomevalonate Decarboxylase, Cytosol, encoded by S9I_RS08375. MetaNetX MNXR68753.
- Isopentenyl diphosphate <=> Dimethylallyl diphosphate in the cytosol. Isopentenyl-Diphosphate D-Isomerase (EC 5.3.3.2), encoded by S9I_RS08365. Rhea 23287; KEGG R01123; MetaNetX MNXR100796.